Triacylglycerol Degradation TG(20:0/20:1(11Z)/18:3(6Z,9Z,12Z)) (SMP0013574, PW014438)

Organism: Arabidopsis thaliana
Category: Metabolite Pathway / Metabolic

Description
In higher plants, the primary seed storage reserve is triacylglycerol rather than carbohydrates. Thus, triacylglycerol degradation is an important pathway from which plants obtain energy for growth. First, triacylglycerol lipase, an enzyme localized to the oil body (storage vacuole) membrane, catalyzes the conversion of a triglyceride into a 1,2-diglyceride. Second, the predicted enzyme diglyceride lipase (coloured orange in the image) is theorized to catalyze the conversion of a 1,2-diglyceride iinto a 2-acylglycerol. Third, a 2-acylglycerol is spontaneously converted into a 1-monoglyceride. Fourth, acylhydrolase catalyzes the conversion of a 1-monoglyceride into glycerol. Fifth, glycerol kinase catalyzes the conversion of glycerol into glycerol 3-phosphate. Sixth, glycerol-3-phosphate dehydrogenase (coloured dark green in the image), localized to the mitochondrial inner membrane, catalyzes the conversion of glycerol 3-phosphate into glycerone phosphate.

Steps
1. Water + TG(20:0/20:1(11Z)/18:3(6Z,9Z,12Z)) => DG(20:0/20:1(11Z)/0:0) + Gamma-Linolenic acid + Hydrogen Ion; enzyme: triacylglycerol lipase (SDP1); EC 3.1.1.3
2. DG(20:0/20:1(11Z)/0:0) + Water => Arachidic acid + Hydrogen Ion + MG(0:0/20:1(11Z)/0:0); enzyme: diglyceride lipase (?); EC 3.1.1.34/3.1.1.79
3. MG(0:0/20:1(11Z)/0:0) => MG(20:1(11Z)/0:0/0:0); spontaneous
4. Water + MG(20:1(11Z)/0:0/0:0) => Glycerol + Hydrogen Ion + 11Z-Eicosenoic acid; enzyme: acylhydrolase (DSEL); EC 3.1.1.23
5. Glycerol + Adenosine triphosphate <=> Adenosine diphosphate + Hydrogen Ion + Glycerol 3-phosphate; enzyme: glycerol kinase (NHO1); EC 2.7.1.30
6. Transport: Glycerol 3-phosphate [Cytosol] => Glycerol 3-phosphate [Mitochondrial Inner Membrane]; transporter: glycerol 3-phosphate transporter (?)
7. Glycerol 3-phosphate + an electron-transfer quinone => Glycerone phosphate + electron-transfer quinol; enzyme: glycerol-3-phosphate dehydrogenase (SDP6); EC 1.1.5.3

Linked pathways
diacylglycerol and triacylglycerol biosynthesis via TG(20:0/20:1(11Z)/18:3(6Z,9Z,12Z))

Proteins
glycerol kinase (NHO1, Q9M8L4); acylhydrolase (DSEL, O49523); glycerol 3-phosphate transporter (?, Z0Z000); glycerol-3-phosphate dehydrogenase (SDP6, Q9SS48); diglyceride lipase (?, Z0Z000); triacylglycerol lipase (SDP1, Q9LZA6)

Metabolites
11Z-Eicosenoic acid; Adenosine diphosphate; Adenosine triphosphate; Arachidic acid; DG(20:0/20:1(11Z)/0:0); Gamma-Linolenic acid; Glycerol; Glycerol 3-phosphate; Glycerone phosphate; Hydrogen Ion; MG(0:0/20:1(11Z)/0:0); MG(20:1(11Z)/0:0/0:0); TG(20:0/20:1(11Z)/18:3(6Z,9Z,12Z)); Water; an electron-transfer quinone; electron-transfer quinol

References
PMID 22303259, PMID 21477884, PMID 14756771, PMID 12586344, PMID 11130712, PMID 27862469, PMID 11130713